AGORA2 Escherichia coli KTE178, a genome-scale metabolic model of Escherichia coli KTE178: subsystems with one or two reactions

1. 3-Hydroxypropionyl-CoA hydro-lyase
   3-hydroxypropanoyl-CoA(4-) <-> H2O + acryloyl-CoA(4-)  (cytosol)
   Genes: A137_RS01535 or A137_RS09430
Subsystem: Carbon fixation pathways in prokaryotes

1. 3-oxoadipyl-CoA thiolase, EC 2.3.1.174
   CoA + 3-Oxoadipyl-CoA -> Acetyl-CoA + Succinyl-CoA  (cytosol)
Subsystem: Benzoate degradation

1. 4-Nitrophenyl phosphate phosphohydrolase, EC 3.1.3.1, 3.1.3.2, 3.1.3.41
   4-nitrophenyl phosphate(2-) + H2O -> H+ + phosphate + 4-Hydroxynitrobenzene, p-Nitrophenol  (cytosol)
   Genes: A137_RS20080
2. Acylamide aminohydrolase, EC 3.5.1.4
   Benzamide + H2O -> benzoate + Ammonium  (cytosol)
   Genes: A137_RS20855
Subsystem: Aminobenzoate degradation

1. Aminobutyraldehyde Dehydrogenase, EC 1.2.1.-, 1.2.1.19, 1.2.1.3
   4-Aminobutanal + H2O + NAD+ -> 4-Aminobutanoate + 2 H+ + NADH  (cytosol)
   Genes: A137_RS14150
2. Aspartate 1-Decarboxylase, EC 4.1.1.11, 4.1.1.15
   L-aspartate + H+ -> beta-alanine + CO2  (cytosol)
   Genes: 1181726.3.679.peg
Subsystem: Beta-alanine metabolism

1. isochorismatase, EC 3.3.2.1
   H2O + Isochorismate -> 2,3-Dihydro-2,3-dihydroxybenzoate + Pyruvate  (cytosol)
   Genes: A137_RS19140 or A137_RS01645
2. 2,3-dihydro-2,3-dihydroxybenzoate dehydrogenase, EC 1.3.1.28
   2,3-Dihydro-2,3-dihydroxybenzoate + NAD+ <-> 2,3-Dihydroxybenzoate + H+ + NADH  (cytosol)
   Genes: A137_RS19135
Subsystem: Biosynthesis of siderophore group nonribosomal peptides

1. Glucose-1-Phosphate Thymidylyltransferase, EC 2.7.7.24
   dTTP + D-Glucose 1-phosphate + H+ -> dTDP-glucose(2-) + Diphosphate  (cytosol)
   Genes: A137_RS11205 or A137_RS01925 or A137_RS10865
2. DTDPglucose 4, 6-Dehydratase, EC 4.2.1.46
   dTDP-glucose(2-) -> dTDP-4-dehydro-6-deoxy-alpha-D-glucose(2-) + H2O  (cytosol)
   Genes: A137_RS01930 or A137_RS10855
Subsystem: Nucleotide sugar metabolism

1. B-galactosidase (Lactulose)
   H2O + Lactulose -> D-Fructose + D-Galactose  (cytosol)
   Genes: 1181726.3.901_12.peg
Subsystem: Heparan sulfate degradation

1. glutamyl-tRNA reductase, EC 1.2.1.70
   L-Glutamyl-tRNA(Glu) + H+ + NADPH -> L-Glutamate 1-semialdehyde + NADP+ + tRNA (Glu)  (cytosol)
   Genes: A137_RS15290
2. Glutamyl-tRNA synthetase, EC 6.1.1.17
   ATP + L-glutamate + tRNA (Glu) -> AMP + L-Glutamyl-tRNA(Glu) + Diphosphate  (cytosol)
   Genes: A137_RS09230
Subsystem: tRNA Charging

1. Carboxylic Acid Dissociation, EC 4.2.1.1
   CO2 + H2O <-> H+ + Bicarbonate  (cytosol)
   Genes: A137_RS21305
Subsystem: Miscellaneous

1. Isopentenyl-Diphosphate D-Isomerase, EC 5.3.3.2
   Isopentenyl diphosphate <-> Dimethylallyl diphosphate  (cytosol)
   Genes: A137_RS06830
Subsystem: Squalene and cholesterol synthesis

1. Inorganic Diphosphatase, EC 3.6.1.1
   H2O + Diphosphate -> H+ + 2 phosphate  (cytosol)
   Genes: A137_RS23105
Subsystem: Oxidative phosphorylation

1. Selenophosphate Synthase, EC 2.7.9.3
   ATP + H2O + Selenide -> AMP + phosphate + Selenophosphate  (cytosol)
   Genes: A137_RS12665
Subsystem: Selenoamino acid metabolism

1. Acetyl-CoA:acetoacetyl-CoA transferase, alpha subunit (EC 2.8.3.8), EC 2.8.3.-
   Naphthyl-2-methyl-succinic acid + Succinyl-CoA <-> Naphthyl-2-methyl-succinyl-CoA + Succinate  (cytosol)
   Genes: (A137_RS09995 or A137_RS24115 or A137_RS12995) and (A137_RS09990 or A137_RS24115 or A137_RS12995)
Subsystem: Naphthalene degradation